D-galactose degradation I (Leloir pathway) in an organism or community that the file does not name
Subsystem of GCA_000010425.1 (dienerlab/2026_strain_course), a genome-scale metabolic model of an organism or community that the file does not name. It holds 11 reactions and 3 genes.

1. UDPglucose 4-epimerase (rxn00214_c0), EC 5.1.3.2
   UDP-glucose <-> UDP-galactose  (cytosol)
   Genes: AP009256_1_402
   MetaNetX MNXR105057

2. UDP-N-acetyl-D-glucosamine 4-epimerase (rxn00295_c0), EC 5.1.3.2
   UDP-N-acetylglucosamine <-> UDP-N-acetyl-D-galactosamine  (cytosol)
   Genes: AP009256_1_402
   KEGG R00418; MetaNetX MNXR105027

3. alpha-D-Glucose 1-phosphate 1,6-phosphomutase (rxn00704_c0), EC 5.4.2.2
   Glucose-1-phosphate <-> D-glucose-6-phosphate  (cytosol)
   Genes: AP009256_1_376
   KEGG R08639; MetaNetX MNXR102548

4. D-Ribose 1,5-phosphomutase (rxn00778_c0), EC 5.4.2.2
   Ribose 1-phosphate <-> ribose-5-phosphate  (cytosol)
   Genes: AP009256_1_376
   MetaNetX MNXR106810

5. ATP:D-galactose 1-phosphotransferase (rxn00808_c0), EC 2.7.1.6
   ATP + Galactose -> H+ + ADP + D-Galactose 1-phosphate  (cytosol)
   Genes: AP009256_1_1383
   KEGG R01092; MetaNetX MNXR99985

6. dTDPglucose 4-epimerase (rxn02138_c0), EC 5.1.3.2
   dTDPglucose <-> dTDP-galactose  (cytosol)
   Genes: AP009256_1_402
   KEGG R02984; MetaNetX MNXR107867

7. alpha-D-Hexose 1-phosphate 1,6-phosphomutase (rxn02379_c0), EC 5.4.2.2
   alpha-D-Hexose 1-phosphate <-> alpha-D-Hexose 6-phosphate  (cytosol)
   Genes: AP009256_1_376
   KEGG R03319; MetaNetX MNXR108091

8. alpha-D-glucose 1,6-phosphomutase (rxn12204_c0), EC 5.4.2.2
   Glucose-1-phosphate <-> beta-D-Glucose 6-phosphate  (cytosol)
   Genes: AP009256_1_376

9. D-Ribose 1,5-phosphomutase (rxn15115_c0), EC 5.4.2.2
   Ribose 1-phosphate <-> alpha-D-Ribose 5-phosphate  (cytosol)
   Genes: AP009256_1_376

10. ATP:D-galactose 1-phosphotransferase (rxn15120_c0), EC 2.7.1.6
   ATP + beta D-Galactose -> H+ + ADP + D-Galactose 1-phosphate  (cytosol)
   Genes: AP009256_1_1383

11. ATP:D-galactose 1-phosphotransferase (rxn15121_c0), EC 2.7.1.6
   ATP + alpha-D-Galactose -> H+ + ADP + D-Galactose 1-phosphate  (cytosol)
   Genes: AP009256_1_1383

Genes: AP009256_1_402, AP009256_1_376, AP009256_1_1383